342617.7 (emmamglass/PATHGENN): Purine metabolism
Organism: Streptococcus agalactiae CJB111
82 reactions and 77 genes.
The model file names no subsystems; reactions are grouped by the subsystem or pathway that their identifiers have in BiGG, VMH, KEGG or MetaCyc, so a group may be only a fragment of its pathway.
Identifiers like sage:EN72_02505 are KEGG genes, often of other species, which seem to stand in for this genome's matching genes.

1. 2'-Deoxyguanosine 5'-diphosphate:oxidized-thioredoxin, EC 1.17.4.1
   GDP + trdrd <=> dGDP + H2O + trdox  (cytosol)
   Genes: sage:EN72_02505 or abi:Aboo_1160 or jpo:G7058_09485 or sag:SAG0819 or sag:SAG0418 or sagm:BSA_9060

2. dATP:pyruvate O2-phosphotransferase, EC 2.7.1.40
   Phosphoenolpyruvate + H+ + dGDP <=> dGTP + Pyruvate  (cytosol)
   Genes: sag:SAG0941

3. GTP:pyruvate 2-O-phosphotransferase, EC 2.7.1.40
   GDP + Phosphoenolpyruvate + H+ <=> Pyruvate + GTP  (cytosol)
   Genes: sag:SAG0941

4. dATP:pyruvate 2-O-phosphotransferase, EC 2.7.1.40
   Phosphoenolpyruvate + H+ + dADP <=> dATP + Pyruvate  (cytosol)
   Genes: sag:SAG0941

5. Dadp Phosphotransferase, EC 2.7.4.6
   ATP + dADP <=> ADP + dATP  (cytosol)
   Genes: sag:SAG0905

6. 2'-Deoxyadenosine 5'-Triphosphate:Oxydized-Thioredoxin 2'-Oxidoreductase, EC 1.17.4.2
   ATP + trdrd <=> H2O + dATP + trdox  (cytosol)
   Genes: cst:CLOST_2257

7. 2'-Deoxyadenosine 5'-diphosphate:oxidized-thioredoxin, EC 1.17.4.1
   ADP + trdrd <=> dADP + H2O + trdox  (cytosol)
   Genes: sage:EN72_02505 or abi:Aboo_1160 or jpo:G7058_09485 or sag:SAG0819 or sag:SAG0418 or sagm:BSA_9060

8. Atp:Damp Phosphotransferase, EC 2.7.4.11, 2.7.4.3
   ATP + H+ + dAMP <=> ADP + dADP  (cytosol)
   Genes: sag:SAG0079

9. 2'-Deoxyguanosine 5'-Triphosphate:Oxydized-Thioredoxin 2'-Oxidoreductase, EC 1.17.4.2
   GTP + trdrd <=> H2O + dGTP + trdox  (cytosol)
   Genes: cst:CLOST_2257

10. Dgdp Phosphotransferase, EC 2.7.4.6
   ATP + dGDP <=> ADP + dGTP  (cytosol)
   Genes: sag:SAG0905

11. 2'-Deoxyguanosine 5'-triphosphate diphosphohydrolase, EC 3.6.1.-, 3.6.1.19
   H2O + dGTP => PPi + 2 H+ + dGMP  (cytosol)
   Genes: ntr:B0W44_04475 or sag:SAG1599

12. 2'-Deoxyguanosine 5'-monophosphate phosphohydrolase, EC 3.1.3.5
   dGMP + H2O => Phosphate + Deoxyguanosine  (cytosol)
   Genes: sagm:BSA_14120 or paee:R70331_06225 or llm:llmg_0192 or bih:BIP78_1623

13. Dgmp Phosphotransferase, EC 2.7.4.12, 2.7.4.8
   ATP + H+ + dGMP <=> ADP + dGDP  (cytosol)
   Genes: sag:SAG0313

14. Sulfate Adenylyltransferase, EC 2.7.7.4
   APS + PPi => Sulfate + ATP  (cytosol)
   Genes: rpd:RPD_1153 or fer:FNB15_04195 or cfm:BJL90_12025 or mym:A176_004709 or xau:Xaut_1400 or gur:Gura_3828

15. Adenylylsulfate Kinase, EC 2.7.1.25
   ATP + APS <=> 3-phosphoadenylylsulfate + ADP + H+  (cytosol)
   Genes: rpd:RPD_1153 or fer:FNB15_04195 or cfm:BJL90_12025 or mym:A176_004709 or xau:Xaut_1400 or gur:Gura_3828

16. Adp-Ribose Pyrophosphatase, EC 3.6.1.-, 3.6.1.13, 3.6.1.21
   ADPribose + H2O => AMP + 2 H+ + ribose-5-phosphate  (cytosol)
   Genes: sula:BFU36_10370 or sag:SAG1537

17. Adenylate Cyclase, Nucleus, EC 4.6.1.1
   ATP => cAMP + PPi + H+  (cytosol)
   Genes: rga:RGR602_CH00817 or dfl:DFE_0830 or mtun:MTUNDRAET4_3141 or lfs:HFV01_24045 or bof:FQV39_14950 or ter:Tery_3412 or aba:Acid345_2395 or moc:BB934_28650 or arp:NIES39_E02730

18. Guanylate Cyclase, Nucleus, EC 4.6.1.1, 4.6.1.2
   GTP => cGMP + PPi + H+  (cytosol)
   Genes: rga:RGR602_CH00817 or dfl:DFE_0830 or mtun:MTUNDRAET4_3141 or lfs:HFV01_24045 or bof:FQV39_14950 or ter:Tery_3412 or aba:Acid345_2395 or moc:BB934_28650 or arp:NIES39_E02730

19. 5-carboxyamino-1-(5-phospho-D-ribosyl)imidazole carboxymutase, EC 5.4.99.18
   5'-Phosphoribosyl-4-carboxy-5-aminoimidazole => 5-phosphoribosyl-5-carboxyaminoimidazole + H+  (cytosol)
   Genes: sag:SAG0044

20. 3.6.4.9-RXN, EC 3.6.1.15, 3.6.1.3, 3.6.1.5
   H2O + ATP => ADP + Phosphate + H+  (cytosol)
   Genes: gfo:GFO_1184 or sag:SAG0385 or dwd:DSCW_48280 or saf:SULAZ_1426

21. 5'-Nucleotidase, EC 3.1.3.5
   H2O + AMP => Phosphate + Adenosine  (cytosol)
   Genes: sagm:BSA_14120 or paee:R70331_06225 or llm:llmg_0192 or bih:BIP78_1623

22. Purine Nucleoside Phosphorylase, EC 2.4.2.1
   Adenosine + Phosphate <=> Adenine + Ribose 1-phosphate  (cytosol)
   Genes: sagm:BSA_12590 or sag:SAG1178

23. Deoxyadenosine:orthophosphate ribosyltransferase, EC 2.4.2.1
   Adenine + deoxyribose-1-phosphate => Deoxyadenosine + Phosphate  (cytosol)
   Genes: sagm:BSA_12590 or sag:SAG1178

24. Deoxyadenosine Aminohydrolase, EC 3.5.4.4
   H2O + H+ + Deoxyadenosine <=> NH3 + Deoxyinosine  (cytosol)
   Genes: sag:SAG0538

25. ATP:deoxyadenosine 5'-phosphotransferase, EC 2.7.1.76
   ATP + Deoxyadenosine <=> ADP + H+ + dAMP  (cytosol)
   Genes: ldb:Ldb2196

26. 2'-Deoxyadenosine 5'-monophosphate phosphohydrolase, EC 3.1.3.5
   dAMP + H2O => Phosphate + Deoxyadenosine  (cytosol)
   Genes: sagm:BSA_14120 or paee:R70331_06225 or llm:llmg_0192 or bih:BIP78_1623

27. ADENPRIBOSYLTRAN-RXN, EC 2.4.2.7, 2.4.2.8
   PRPP + Adenine => PPi + AMP + H+  (cytosol)
   Genes: sag:SAG1205 or syf:Synpcc7942_2454 or sag:SAG0015

28. N-Ribosyladenine Ribohydrolase, EC 3.2.2.1, 3.2.2.7
   H2O + Adenosine <=> Adenine + beta-D-Ribofuranose  (cytosol)
   Genes: sag:SAG0528

29. Inosinase, EC 3.2.2.1, 3.2.2.2
   H2O + Inosine <=> HYXN + beta-D-Ribofuranose  (cytosol)
   Genes: sag:SAG0528

30. Inosine:Phosphate Alpha-D-Ribosyltransferase, EC 2.4.2.1, 2.4.2.15
   HYXN + Ribose 1-phosphate => Inosine + Phosphate  (cytosol)
   Genes: sagm:BSA_12590 or sag:SAG1178

31. 5'-AMP nucleotidase, EC 3.1.3.5, 3.1.3.99
   H2O + IMP <=> Phosphate + Inosine  (cytosol)
   Genes: sagm:BSA_14120 or paee:R70331_06225 or llm:llmg_0192 or bih:BIP78_1623

32. Adenosine Deaminase, EC 3.5.4.4
   H2O + H+ + Adenosine <=> NH3 + Inosine  (cytosol)
   Genes: sag:SAG0538

33. Deoxyinosine:orthophosphate ribosyltransferase, EC 2.4.2.1, 2.4.2.4
   HYXN + deoxyribose-1-phosphate => Deoxyinosine + Phosphate  (cytosol)
   Genes: sagm:BSA_12590 or sag:SAG1178

34. Hypoxanthine Phosphoribosyltransferase, EC 2.4.2.8
   PRPP + HYXN => PPi + H+ + IMP  (cytosol)
   Genes: sag:SAG0015

35. IMP dehydrogenase, EC 1.1.1.205
   IMP + H2O + NAD <=> XMP + NADH + H+  (cytosol)
   Genes: mvu:Metvu_1243 or acf:AciM339_0729 or sag:SAG2159

36. Gmp Synthetase, EC 6.3.4.1, 6.3.5.2
   ATP + NH3 + XMP => PPi + AMP + 3 H+ + GMP  (cytosol)
   Genes: sag:SAG0967 or chv:CHELV3228_0390

37. 5'-AMP nucleotidase, EC 3.1.3.5
   H2O + GMP <=> Phosphate + Guanosine  (cytosol)
   Genes: sagm:BSA_14120 or paee:R70331_06225 or llm:llmg_0192 or bih:BIP78_1623

38. Guanosine ribohydrolase, EC 3.2.2.1
   H2O + Guanosine <=> Guanine + beta-D-Ribofuranose  (cytosol)
   Genes: sag:SAG0528

39. Deoxyguanosine:orthophosphate ribosyltransferase, EC 2.4.2.1, 2.4.2.4
   Guanine + deoxyribose-1-phosphate => Deoxyguanosine + Phosphate  (cytosol)
   Genes: sagm:BSA_12590 or sag:SAG1178

40. Purine Nucleoside Phosphorylase, EC 2.4.2.1, 2.4.2.15
   Guanine + Ribose 1-phosphate => Guanosine + Phosphate  (cytosol)
   Genes: sagm:BSA_12590 or sag:SAG1178

41. Diphosphate 5-Phospho-Alpha-D-Ribosyltransferase, EC 2.4.2.22, 2.4.2.7, 2.4.2.8
   PRPP + Guanine => GMP + PPi + H+  (cytosol)
   Genes: sag:SAG1086 or sag:SAG1205 or syf:Synpcc7942_2454 or sag:SAG0015 or jep:BW721_03230

42. Guanylate Kinase, EC 2.7.4.8
   ATP + H+ + GMP <=> ADP + GDP  (cytosol)
   Genes: sag:SAG0313

43. Inosine-5'-Phosphate:Nadp+ Oxidoreductase (Aminating), EC 1.6.6.8, 1.7.1.7
   NADPH + 2 H+ + GMP => NADP + NH3 + IMP  (cytosol)
   Genes: san:gbs1154

44. ADENYLOSUCCINATE-SYNTHASE-RXN, EC 6.3.4.4
   GTP + L-Aspartate + IMP => Adenylosuccinate + Phosphate + GDP + 2 H+  (cytosol)
   Genes: sak:SAK_1838

45. 6-N-(1,2-dicarboxyethyl)AMP AMP-lyase, EC 4.3.2.2
   Adenylosuccinate <=> AMP + Fumarate  (cytosol)
   Genes: sag:SAG0047

46. 6-N-(1,2-Dicarboxyethyl)Amp Amp-Lyase, EC 4.3.2.2
   SAICAR <=> Fumarate + AICAR  (cytosol)
   Genes: sag:SAG0047

47. 10-Formyltetrahydrofolate:5'-phosphoribosyl-5-amino-4-, EC 2.1.2.3
   10-Formyltetrahydrofolate + AICAR <=> FAICAR + Tetrahydrofolate  (cytosol)
   Genes: sag:SAG0030

48. Phosphoribosylglycinamide Formyltransferase, EC 2.1.2.2
   10-Formyltetrahydrofolate + GAR <=> H+ + Tetrahydrofolate + N-Formyl-GAR  (cytosol)
   Genes: san:gbs0027

49. Phosphoribosylformylglycinamidine Synthase, EC 6.3.5.3
   N-Formyl-GAR + H2O + ATP + L-Glutamine => ADP + Phosphate + L-Glutamate + H+ + 5'-Phosphoribosylformylglycinamidine  (cytosol)
   Genes: san:gbs0024

50. Phosphoribosylformylglycinamidine Cyclo-Ligase, EC 6.3.3.1
   5'-Phosphoribosylformylglycinamidine + ATP <=> AIR + ADP + Phosphate + H+  (cytosol)
   Genes: san:gbs0026 or bpro:PMF13cell1_05378

51. 5-Amino-1-(5-Phospho-D-Ribosyl)Imidazole:Carbon-Dioxide Ligase (Adp-Forming), EC 6.3.4.18
   ATP + H2CO3 + AIR => 5-phosphoribosyl-5-carboxyaminoimidazole + ADP + Phosphate + 2 H+  (cytosol)
   Genes: sag:SAG0045

52. IMP 1,2-hydrolase (decyclizing), EC 2.1.2.3, 3.5.4.10
   FAICAR => H2O + IMP  (cytosol)
   Genes: sag:SAG0030

53. GMP synthase, EC 6.3.5.2
   H2O + ATP + L-Glutamine + XMP => PPi + AMP + L-Glutamate + 3 H+ + GMP  (cytosol)
   Genes: sag:SAG0967 or chv:CHELV3228_0390

54. Xanthosine 5'-Phosphate Phosphohydrolase, EC 3.1.3.5
   H2O + XMP => Phosphate + Xanthosine  (cytosol)
   Genes: sagm:BSA_14120 or paee:R70331_06225 or llm:llmg_0192 or bih:BIP78_1623

55. RXN0-363, EC 3.2.2.1, 3.2.2.8
   H2O + Xanthosine <=> D-Ribose + XAN  (cytosol)
   Genes: sag:SAG0528

56. Xanthosine:Orthophosphate Ribosyltransferase, EC 2.4.2.-, 2.4.2.1
   XAN + Ribose 1-phosphate => Xanthosine + Phosphate  (cytosol)
   Genes: sagm:BSA_12590 or sag:SAG1178

57. Xmp:Pyrophosphate Phosphoribosyltransferase, EC 2.4.2.22, 2.4.2.8
   PRPP + XAN => PPi + H+ + XMP  (cytosol)
   Genes: sag:SAG1086 or sag:SAG0015 or jep:BW721_03230

58. xanthine:NAD+ oxidoreductase, EC 1.1.1.204, 1.17.1.4
   H2O + NAD + XAN <=> Urate + NADH + H+  (cytosol)

59. Urate,Nadh:Oxygen Oxidoreductase (5-Hydroxyisourate Forming), EC 1.14.13.113
   Urate + NADH + O2 + H+ => 5-Hydroxyisourate + H2O + NAD  (cytosol)
   Genes: kgy:EHF36_08190

60. Glutamine Ribosylpyrophosphate 5-Phosphate Amidotransferase, EC 2.4.2.14
   H2O + L-Glutamine + PRPP => PPi + L-Glutamate + H+ + 5-Phosphoribosylamine  (cytosol)
   Genes: san:gbs0025

61. Phosphoribosylglycinamide Synthetase, EC 6.3.4.13
   5-Phosphoribosylamine + ATP + Glycine => GAR + ADP + Phosphate + H+  (cytosol)
   Genes: sag:SAG0043

62. Gtp Diphosphokinase, EC 2.7.6.5
   ATP + GTP <=> Guanosine 5'-triphosphate,3'-diphosphate + AMP + 2 H+  (cytosol)
   Genes: san:gbs1399 or sag:SAG1095 or sag:SAG1940 or lai:LAC30SC_07970

63. Guanosine-5'-Triphosphate,3'-Diphosphate Pyrophosphatase, EC 3.6.1.11, 3.6.1.40
   H2O + Guanosine 5'-triphosphate,3'-diphosphate => Phosphate + H+ + Guanosine 3',5'-bis(diphosphate)  (cytosol)
   Genes: tav:G4V39_10830

64. Guanosine-3',5'-bis(diphosphate) 3'-pyrophosphohydrolase, EC 3.1.7.2
   Guanosine 3',5'-bis(diphosphate) + H2O => PPi + GDP  (cytosol)
   Genes: sag:SAG1940

65. Adenylokinase, EC 2.7.4.3
   ATP + AMP + H+ <=> 2 ADP  (cytosol)
   Genes: sag:SAG0079

66. 1-(5'-Phosphoribosyl)-5-Amino-4-Imidazolecarboxamide:Pyrophosphate Phosphoribosyltransferase, EC 2.4.2.7
   5-Amino-4-imidazolecarboxyamide + PRPP => AICAR + PPi + H+  (cytosol)
   Genes: sag:SAG1205 or syf:Synpcc7942_2454

67. ATP:carbamate phosphotransferase, EC 2.7.2.2
   ADP + 2 H+ + Carbamoylphosphate => ATP + CO2 + NH3  (cytosol)
   Genes: sags:SaSA20_1764 or sagm:BSA_21150

68. ATP:IDP phosphotransferase, EC 2.7.4.6
   IDP + ATP <=> ITP + ADP  (cytosol)
   Genes: sag:SAG0905

69. Inosine 5'-triphosphate pyrophosphohydrolase, EC 3.6.1.-, 3.6.1.19, 3.6.1.8
   H2O + ITP => PPi + 2 H+ + IMP  (cytosol)
   Genes: ntr:B0W44_04475 or sag:SAG1599

70. ATP:ADP phosphatransferase
   =>
   Genes: sag:SAG0905 Closed in the default model.

71. Gdp Phosphotransferase, EC 2.7.4.6
   ATP + GDP <=> ADP + GTP  (cytosol)
   Genes: sag:SAG0905

72. Atp:Didp Phosphotransferase, EC 2.7.4.6
   dIDP + ATP <=> dITP + ADP  (cytosol)
   Genes: sag:SAG0905

73. 2'-Deoxyinosine-5'-triphosphate pyrophosphohydrolase, EC 3.6.1.-, 3.6.1.19
   H2O + dITP => dIMP + PPi + 2 H+  (cytosol)
   Genes: ntr:B0W44_04475 or sag:SAG1599

74. APS:ATP adenylyltransferase, EC 2.7.7.53
   ATP + APS => AppppA + Sulfate + H+  (cytosol)
   Genes: paeq:R50912_01205 or cef:CE0265

75. ADP:ATP adenylyltransferase, EC 2.7.7.53
   ATP + ADP => Phosphate + H+ + AppppA  (cytosol)
   Genes: paeq:R50912_01205 or cef:CE0265

76. 2',3'-Cyclic GMP 3'-nucleotidohydrolase, EC 3.1.4.16
   2',3'-Cyclic GMP + H2O <=> Gp + H+  (cytosol)
   Genes: sagm:BSA_19580

77. 3'-nucleotidase (GMP), EC 3.1.3.6
   H2O + Gp => Phosphate + Guanosine  (cytosol)
   Genes: sagm:BSA_19580

78. 2',3'-Cyclic AMP 3'-nucleotidohydrolase, EC 3.1.4.16
   2',3'-Cyclic AMP + H2O <=> 3'-AMP + H+  (cytosol)
   Genes: sagm:BSA_19580

79. 3'-Adenosine monophosphate phosphohydrolase, EC 3.1.3.6
   H2O + 3'-AMP => Phosphate + Adenosine  (cytosol)
   Genes: sagm:BSA_19580

80. XTP pyrophosphohydrolase, EC 3.6.1.-, 3.6.1.19, 3.6.1.66
   XTP + H2O => PPi + 2 H+ + XMP  (cytosol)
   Genes: ntr:B0W44_04475 or sag:SAG1599

81. GTP diphosphohydrolase (diphosphate-forming), EC 3.6.1.19, 3.6.1.8
   H2O + GTP => PPi + 2 H+ + GMP  (cytosol)
   Genes: ntr:B0W44_04475 or sag:SAG1599

82. Phosphoribosylaminoimidazole-Succinocarboxamide Synthetase, EC 6.3.2.6
   ATP + L-Aspartate + 5'-Phosphoribosyl-4-carboxy-5-aminoimidazole => ADP + Phosphate + 2 H+ + SAICAR  (cytosol)
   Genes: san:gbs0023

Genes: sage:EN72_02505, abi:Aboo_1160, jpo:G7058_09485, sag:SAG0819, sag:SAG0418, sagm:BSA_9060, mvu:Metvu_1243, acf:AciM339_0729, sag:SAG2159, rpd:RPD_1153, fer:FNB15_04195, cfm:BJL90_12025, mym:A176_004709, xau:Xaut_1400, gur:Gura_3828, sagm:BSA_12590, sag:SAG1178, san:gbs0026, bpro:PMF13cell1_05378, sag:SAG0030, sula:BFU36_10370, sag:SAG1537, sak:SAK_1838, rga:RGR602_CH00817, dfl:DFE_0830, mtun:MTUNDRAET4_3141, lfs:HFV01_24045, bof:FQV39_14950, ter:Tery_3412, aba:Acid345_2395, moc:BB934_28650, arp:NIES39_E02730, sag:SAG0043, sag:SAG0047, sag:SAG1086, sag:SAG0015, jep:BW721_03230, sag:SAG1205, syf:Synpcc7942_2454, sag:SAG0044, gfo:GFO_1184, sag:SAG0385, dwd:DSCW_48280, saf:SULAZ_1426, sag:SAG0967, chv:CHELV3228_0390, sagm:BSA_14120, paee:R70331_06225, llm:llmg_0192, bih:BIP78_1623, san:gbs0025, san:gbs1399, sag:SAG1095, sag:SAG1940, lai:LAC30SC_07970, sag:SAG0079, sag:SAG0941, sag:SAG0538, sags:SaSA20_1764, sagm:BSA_21150, ldb:Ldb2196, kgy:EHF36_08190, sag:SAG0905, sag:SAG0313, paeq:R50912_01205, cef:CE0265, sag:SAG0528, san:gbs0024, sagm:BSA_19580, sag:SAG0045, tav:G4V39_10830, ntr:B0W44_04475, sag:SAG1599, san:gbs1154, san:gbs0023, cst:CLOST_2257, san:gbs0027